Streptomycin biosynthesis in Clostridioides difficile CD196
Subsystem of 645462.3 (emmamglass/PATHGENN), a genome-scale metabolic model of Clostridioides difficile CD196. It holds 6 reactions and 17 genes.
The model file names no subsystems; reactions are grouped by the subsystem or pathway that their identifiers have in BiGG, VMH, KEGG or MetaCyc, so a group may be only a fragment of its pathway.
The model names genes by KEGG entries, such as upv:EJN92_03410. These are probably homologs, not this organism's own genes.

reaction | equation | compartment | EC | gene rule | PMID
rxn34232_c: Hexokinase | D-Glucose + ATP <-> D-glucose-6-phosphate + ADP + H+ | cytosol | 2.7.1.1, 2.7.1.2 | upv:EJN92_03410 or cdc:CD196_2305 or tki:TKV_c10940 or myl:C3E77_01360 or mfla:GO485_10425 or pnr:AT302_01195 or plw:D5F53_09795 or aqt:FN924_15425 or masw:AM586_23275 or bce:BC0441 | -
rxn00879_c: myo-Inositol:NAD+ 2-oxidoreductase | L-Inositol + NAD <-> 2-Inosose + NADH + H+ | cytosol | 1.1.1.18 | str:Sterm_4008 or phy:AJ81_08215 | -
rxn33715_c: Dttp:Alpha-D-Glucose-1-Phosphate Thymidylyltransferase | Glucose-1-phosphate + TTP <-> PPi + dTDPglucose | cytosol | 2.7.7.24 | cdc:CD196_0237 | -
rxn33182_c: Dtdp-Glucose 4,6-Dehydratase | dTDPglucose -> dTDP-4-oxo-6-deoxy-D-glucose + H2O | cytosol | 4.2.1.46 | cdc:CD196_0239 or fus:HMPREF0409_01004 | -
rxn02000_c: dTDP-4-dehydro-6-deoxy-D-glucose 3,5-epimerase | dTDP-4-oxo-6-deoxy-D-glucose <-> dTDP-4-oxo-L-rhamnose | cytosol | 5.1.3.13 | cdc:CD196_0238 | -
rxn32259_c: Dtdp-4-Dehydrorhamnose Reductase | dTDP-4-oxo-L-rhamnose + NADPH + H+ <-> dTDP-rhamnose + NADP | cytosol | 1.1.1.133 | cdc:CD196_0236 | -